Organism: Escherichia coli (strain SE11)
Category: Metabolite Pathway / Metabolic
Propagated by homology from SMP0641342

Summary:
Phospholipids are membrane components in E. coli. The major phospholipids of E. coli are phosphatidylethanolamine, phosphatidylglycerol, and cardiolipin. All phospholipids contain sn-glycerol-3-phosphate esterified with fatty acids at the sn-1 and sn-2 positions. The reaction starts from a glycerone phosphate (dihydroxyacetone phosphate) produced in glycolysis. The glycerone phosphate is transformed into an sn-glycerol 3-phosphate (glycerol 3 phosphate) by NADPH-driven glycerol-3-phosphate dehydrogenase. sn-Glycerol 3-phosphate is transformed to a 1-acyl-sn-glycerol 3-phosphate (lysophosphatidic acid). This can be achieved by an sn-glycerol-3-phosphate acyltransferase that interacts either with a long-chain acyl-CoA or with an acyl-[acp]. The 1-acyl-sn-glycerol 3-phosphate is transformed into a 1,2-diacyl-sn-glycerol 3-phosphate (phosphatidic acid) through a 1-acylglycerol-3-phosphate O-acyltransferase. This compound is then converted into a CPD-diacylglycerol through a CTP phosphatidate cytididyltransferase. CPD-diacylglycerol can be transformed either into an L-1-phosphatidylserine or an L-1-phosphatidylglycerol-phosphate through a phosphatidylserine synthase or a phosphatidylglycerophosphate synthase, respectively. The L-1-phosphatidylserine transforms into L-1-phosphatidylethanolamine through a phosphatidylserine decarboxylase. On the other hand, L-1-phosphatidylglycerol-phosphate gets transformed into an L-1-phosphatidyl-glycerol through a phosphatidylglycerophosphatase. These 2 products combine to produce a cardiolipin and an ethanolamine. The L-1 phosphatidyl-glycerol can also interact with cardiolipin synthase resulting in a glycerol and a cardiolipin.

Pathway: Cardiolipin Biosynthesis CL(10:0(3-OH)/10:0/10:0(3-OH)/10:0) (SMP0670011)